Tryptophan metabolism in Saccharomyces cerevisiae S288C
Subsystem of Model Exported from COBRA Toolbox (hongzhonglu/yeast_GEM_multi_omics_analysis), a genome-scale metabolic model of Saccharomyces cerevisiae S288C. It holds 13 reactions and 12 genes.

reaction | equation | compartment | EC | gene rule | PMID
r_0176: aldehyde dehydrogenase (indole-3-acetaldehyde, NAD) | H2O + indol-3-ylacetaldehyde + NAD => 2 H+ + indole-3-acetate + NADH | cytoplasm | - | ALD4 [YOR374W] | -
r_0178: aldehyde dehydrogenase (indole-3-acetaldehyde, NADP) | H2O + indol-3-ylacetaldehyde + NADP(+) => 2 H+ + indole-3-acetate + NADPH | cytoplasm | - | ALD5 [YER073W] or ALD4 [YOR374W] | -
r_0567: indole-3-pyruvate decarboxylase | H+ + indole-3-pyruvate => CO2 + indol-3-ylacetaldehyde | cytoplasm | - | PDC6 [YGR087C] or PDC1 [YLR044C] or PDC5 [YLR134W] | -
r_0177: aldehyde dehydrogenase (indole-3-acetaldehyde, NADP) | H2O + indol-3-ylacetaldehyde + NADP(+) => 2 H+ + indole-3-acetate + NADPH | cytoplasm | - | ALD6 [YPL061W] | -
r_0694: L-tryptophan:oxygen 2,3-oxidoreductase (decyclizing) | L-tryptophan + oxygen => N-formyl-L-kynurenine | cytoplasm | - | BNA2 [YJR078W] | -
r_0762: N-formyl-L-kynurenine amidohydrolase | H2O + N-formyl-L-kynurenine => formate + H+ + L-kynurenine | cytoplasm | - | BNA7 [YDR428C] | -
r_0670: kynureninase | H2O + L-kynurenine => anthranilate + H+ + L-alanine | cytoplasm | - | BNA5 [YLR231C] | -
r_0671: kynurenine 3-monooxygenase | H+ + L-kynurenine + NADPH + oxygen => 3-hydroxy-L-kynurenine + H2O + NADP(+) | cytoplasm | - | BNA4 [YBL098W] | -
r_0045: 3-hydroxy-L-kynurenine hydrolase | 3-hydroxy-L-kynurenine + H2O => 3-hydroxyanthranilate + H+ + L-alanine | cytoplasm | - | BNA5 [YLR231C] | -
r_0058: 3-hydroxyanthranilate 3,4-dioxygenase | 3-hydroxyanthranilate + oxygen => 2-amino-3-carboxymuconate-6-semialdehyde | cytoplasm | - | BNA1 [YJR025C] | -
r_2114: spontaneous 2-amino-3-carboxymuconate-6-semialdehyde to quinolinate | 2-amino-3-carboxymuconate-6-semialdehyde => H+ + H2O + quinolinate | cytoplasm | - | - | -
r_0695: L-tyrosine N-formyltransferase | 10-formyl-THF + L-tyrosine => H+ + N-formyl-L-tyrosine + THF | cytoplasm | - | DIT1 [YDR403W] | -
r_2113: spontaneous kynurenic acid to quinaldic acid | 2 H+ + NADPH + kynurenic acid => H2O + NADP(+) + quinaldic acid | cytoplasm | - | - | -

Genes: BNA5, BNA1, ALD4, ALD6, ALD5, PDC6, PDC1, PDC5, BNA4, BNA2, DIT1, BNA7